# Monobactam biosynthesis - Clostridium sp. LQ25
KEGG pathway clol00261
Organism: Clostridium sp. LQ25 (Prokaryotes > Bacteria > Clostridia > Clostridium)
Projected from a reference pathway through KEGG orthologs, so not all of it need apply to this organism.
Only part of this genome's gene assignments is listed here.
Class: Metabolism > Biosynthesis of other secondary metabolites

[Reactions]
* L-Aspartate => 4-Phospho-L-aspartate. ATP + L-Aspartate <=> ADP + 4-Phospho-L-aspartate (R00480, EC 2.7.2.4). Catalysed by aspartate kinase: ONV75_05055.
* Sulfate => Adenylyl sulfate. ATP + Sulfate <=> Diphosphate + Adenylyl sulfate (R00529, EC 2.7.7.4). Catalysed by sulfate adenylyltransferase subunit 2: cysD (ONV75_07620).
* Pyruvate + L-Aspartate 4-semialdehyde => (2S,4S)-4-Hydroxy-2,3,4,5-tetrahydrodipicolinate. L-Aspartate 4-semialdehyde + Pyruvate <=> (2S,4S)-4-Hydroxy-2,3,4,5-tetrahydrodipicolinate + H2O (R10147, EC 4.3.3.7). Catalysed by 4-hydroxy-tetrahydrodipicolinate synthase: dapA (ONV75_07055), dapA (ONV75_15905).
* (2S,4S)-4-Hydroxy-2,3,4,5-tetrahydrodipicolinate => 2,3,4,5-Tetrahydrodipicolinate. 2,3,4,5-Tetrahydrodipicolinate + NAD+ + H2O <=> (2S,4S)-4-Hydroxy-2,3,4,5-tetrahydrodipicolinate + NADH + H+ (R04198, EC 1.17.1.8). Catalysed by 4-hydroxy-tetrahydrodipicolinate reductase: dapB (ONV75_07050).
* (2S,4S)-4-Hydroxy-2,3,4,5-tetrahydrodipicolinate => 2,3,4,5-Tetrahydrodipicolinate. 2,3,4,5-Tetrahydrodipicolinate + NADP+ + H2O <=> (2S,4S)-4-Hydroxy-2,3,4,5-tetrahydrodipicolinate + NADPH + H+ (R04199, EC 1.17.1.8). Catalysed by 4-hydroxy-tetrahydrodipicolinate reductase: dapB.

[Other genes on the map]
* asd (ONV75_11220): aspartate-semialdehyde dehydrogenase [K00133; EC 1.2.1.11]
